One subsystem of blankName (saracardoso/Metabolic_Models), a genome-scale metabolic model of Homo sapiens: 67 reactions and 17 genes.

reaction | equation | compartment | EC | gene rule | PMID
MAR00156 | AMP + butyryl-CoA + PPi <-> ATP + butyrate + CoA | cytosol | 6.2.1.2 | ACSM3 or ACSM2B or ACSM1 or ACSM5 or ACSM2A or ACSM4 | -
MAR00165 | AMP + pentanoyl-CoA + PPi <-> ATP + CoA + valeric acid | cytosol | 6.2.1.2 | ACSM3 or ACSM2B or ACSM1 or ACSM5 or ACSM2A or ACSM4 | -
MAR00168 | AMP + hexanoyl-CoA + PPi <-> ATP + CoA + hexanoic acid | cytosol | 6.2.1.2 | ACSM3 or ACSM2B or ACSM1 or ACSM5 or ACSM2A or ACSM4 | -
MAR00171 | AMP + heptanoyl-CoA + PPi -> ATP + CoA + heptylic acid | cytosol | 6.2.1.2 | ACSM3 or ACSM2B or ACSM1 or ACSM5 or ACSM2A or ACSM4 | - Closed in the default model.
MAR00174 | AMP + octanoyl-CoA + PPi <-> ATP + CoA + octanoic acid | cytosol | 6.2.1.2 | ACSM3 or ACSM2B or ACSM1 or ACSM5 or ACSM2A or ACSM4 | -
MAR00177 | AMP + nonanoyl-CoA + PPi -> ATP + CoA + nonanoic acid | cytosol | 6.2.1.2 | ACSM3 or ACSM2B or ACSM1 or ACSM5 or ACSM2A or ACSM4 | - Closed in the default model.
MAR00180 | AMP + decanoyl-CoA + PPi <-> ATP + CoA + decanoic acid | cytosol | 6.2.1.2 | ACSM3 or ACSM2B or ACSM1 or ACSM5 or ACSM2A or ACSM4 | -
MAR00184 | AMP + PPi + undecanoyl-CoA -> ATP + CoA + undecylic acid | cytosol | 6.2.1.2 | ACSM3 or ACSM2B or ACSM1 or ACSM5 or ACSM2A or ACSM4 | - Closed in the default model.
MAR00188 | AMP + lauroyl-CoA + PPi <-> ATP + CoA + lauric acid | cytosol | 6.2.1.3 | ACSL4 or ACSBG1 or ACSL3 or ACSBG2 or SLC27A2 or ACSL1 or ACSL6 or ACSL5 or MEIKIN | -
MAR00192 | AMP + PPi + tridecanoyl-CoA <-> ATP + CoA + tridecylic acid | cytosol | 6.2.1.3 | ACSL4 or ACSBG1 or ACSL3 or ACSBG2 or SLC27A2 or ACSL1 or ACSL6 or ACSL5 or MEIKIN | -
MAR00196 | AMP + myristoyl-CoA + PPi -> ATP + CoA + myristic acid | cytosol | 6.2.1.3 | ACSL4 or ACSBG1 or ACSL3 or ACSBG2 or SLC27A2 or ACSL1 or ACSL6 or ACSL5 or MEIKIN | - Closed in the default model.
MAR00200 | (9E)-tetradecenoic acid + ATP + CoA <-> (9E)-tetradecenoyl-CoA + AMP + PPi | cytosol | 6.2.1.3 | ACSL4 or ACSBG1 or ACSL3 or ACSBG2 or SLC27A2 or ACSL1 or ACSL6 or ACSL5 or MEIKIN | -
MAR00204 | (7Z)-tetradecenoic acid + ATP + CoA -> (7Z)-tetradecenoyl-CoA + AMP + PPi | cytosol | 6.2.1.3 | ACSL4 or ACSBG1 or ACSL3 or ACSBG2 or SLC27A2 or ACSL1 or ACSL6 or ACSL5 or MEIKIN | - Closed in the default model.
MAR00209 | 5-tetradecenoyl-CoA + AMP + PPi <-> ATP + CoA + physeteric acid | cytosol | 6.2.1.3 | ACSL4 or ACSBG1 or ACSL3 or ACSBG2 or SLC27A2 or ACSL1 or ACSL6 or ACSL5 or MEIKIN | -
MAR00213 | AMP + pentadecanoyl-CoA + PPi <-> ATP + CoA + pentadecylic acid | cytosol | 6.2.1.3 | ACSL4 or ACSBG1 or ACSL3 or ACSBG2 or SLC27A2 or ACSL1 or ACSL6 or ACSL5 or MEIKIN | -
MAR00217 | AMP + palmitoyl-CoA + PPi -> ATP + CoA + palmitate | cytosol | 6.2.1.3 | ACSL4 or ACSBG1 or ACSL3 or ACSBG2 or SLC27A2 or ACSL1 or ACSL6 or ACSL5 or MEIKIN | 8584017, 10548543, 17379924, 17681178, 10548543 Closed in the default model.
MAR00226 | AMP + palmitoleoyl-CoA + PPi -> ATP + CoA + palmitolate | cytosol | 6.2.1.3 | ACSL4 or ACSBG1 or ACSL3 or ACSBG2 or SLC27A2 or ACSL1 or ACSL6 or ACSL5 or MEIKIN | 8584017, 9784915, 10479480 Closed in the default model.
MAR00233 | 7-hexadecenoyl-CoA + AMP + PPi <-> 7-palmitoleic acid + ATP + CoA | cytosol | 6.2.1.3 | ACSL4 or ACSBG1 or ACSL3 or ACSBG2 or SLC27A2 or ACSL1 or ACSL6 or ACSL5 or MEIKIN | -
MAR00237 | AMP + heptadecanoyl-CoA + PPi <-> ATP + CoA + margaric acid | cytosol | 6.2.1.3 | ACSL4 or ACSBG1 or ACSL3 or ACSBG2 or SLC27A2 or ACSL1 or ACSL6 or ACSL5 or MEIKIN | -
MAR00241 | (10Z)-heptadecenoic acid + ATP + CoA <-> (10Z)-heptadecenoyl-CoA + AMP + PPi | cytosol | 6.2.1.3 | ACSL4 or ACSBG1 or ACSL3 or ACSBG2 or SLC27A2 or ACSL1 or ACSL6 or ACSL5 or MEIKIN | -
MAR00245 | 9-heptadecenoyl-CoA + AMP + PPi <-> 9-heptadecylenic acid + ATP + CoA | cytosol | 6.2.1.3 | ACSL4 or ACSBG1 or ACSL3 or ACSBG2 or SLC27A2 or ACSL1 or ACSL6 or ACSL5 or MEIKIN | -
MAR00249 | AMP + PPi + stearoyl-CoA -> ATP + CoA + stearate | cytosol | 6.2.1.3 | ACSL4 or ACSBG1 or ACOT2 or ACSL3 or ACSBG2 or SLC27A2 or ACSL1 or ACSL6 or ACOT4 or ACSL5 or MEIKIN | 8584017 Closed in the default model.
MAR00255 | (13Z)-octadecenoic acid + ATP + CoA <-> (13Z)-octadecenoyl-CoA + AMP + PPi | cytosol | 6.2.1.3 | ACSL4 or ACSBG1 or ACSL3 or ACSBG2 or SLC27A2 or ACSL1 or ACSL6 or ACSL5 or MEIKIN | -
MAR00271 | (13Z)-octadecenoyl-CoA + AMP + PPi <-> (7Z)-octadecenoic acid + ATP + CoA | cytosol | 6.2.1.3 | ACSL4 or ACSBG1 or ACSL3 or ACSBG2 or SLC27A2 or ACSL1 or ACSL6 or ACSL5 or MEIKIN | -
MAR00259 | AMP + cis-vaccenoyl-CoA + PPi <-> ATP + cis-vaccenic acid + CoA | cytosol | 6.2.1.3 | ACSL4 or ACSBG1 or ACSL3 or ACSBG2 or SLC27A2 or ACSL1 or ACSL6 or ACSL5 or MEIKIN | -
MAR00263 | ATP + CoA + oleate -> AMP + oleoyl-CoA + PPi | cytosol | 6.2.1.3 | ACSL4 or ACSBG1 or ACSL3 or ACSBG2 or SLC27A2 or ACSL1 or ACSL6 or ACSL5 or MEIKIN | 8584017 Closed in the default model.
MAR00267 | (9E)-octadecenoyl-CoA + AMP + PPi <-> ATP + CoA + elaidate | cytosol | 6.2.1.3 | ACSL4 or ACSBG1 or ACSL3 or ACSBG2 or SLC27A2 or ACSL1 or ACSL6 or ACSL5 or MEIKIN | -
MAR00275 | (6Z,9Z)-octadecadienoic acid + ATP + CoA -> (6Z,9Z)-octadecadienoyl-CoA + AMP + PPi | cytosol | 6.2.1.3 | ACSL4 or ACSBG1 or ACSL3 or ACSBG2 or SLC27A2 or ACSL1 or ACSL6 or ACSL5 or MEIKIN | - Closed in the default model.
MAR00279 | AMP + nonadecanoyl-CoA + PPi <-> ATP + CoA + nonadecylic acid | cytosol | 6.2.1.3 | ACSL4 or ACSBG1 or ACSL3 or ACSBG2 or SLC27A2 or ACSL1 or ACSL6 or ACSL5 or MEIKIN | -
MAR00283 | AMP + eicosanoyl-CoA + PPi -> ATP + CoA + eicosanoate | cytosol | 6.2.1.3 | ACSL4 or ACSBG1 or ACSL3 or ACSBG2 or SLC27A2 or ACSL1 or ACSL6 or ACSL5 or MEIKIN | - Closed in the default model.
MAR00289 | (13Z)-eicosenoic acid + ATP + CoA <-> (13Z)-eicosenoyl-CoA + AMP + PPi | cytosol | 6.2.1.3 | ACSL4 or ACSBG1 or ACSL3 or ACSBG2 or SLC27A2 or ACSL1 or ACSL6 or ACSL5 or MEIKIN | -
MAR00293 | (11Z)-eicosenoyl-CoA + AMP + PPi <-> ATP + cis-gondoic acid + CoA | cytosol | 6.2.1.3 | ACSL4 or ACSBG1 or ACSL3 or ACSBG2 or SLC27A2 or ACSL1 or ACSL6 or ACSL5 or MEIKIN | -
MAR00297 | 9-eicosenoic acid + ATP + CoA <-> 9-eicosenoyl-CoA + AMP + PPi | cytosol | 6.2.1.3 | ACSL4 or ACSBG1 or ACSL3 or ACSBG2 or SLC27A2 or ACSL1 or ACSL6 or ACSL5 or MEIKIN | -
MAR00301 | (8Z,11Z)-eicosadienoyl-CoA + AMP + PPi <-> 8,11-eicosadienoic acid + ATP + CoA | cytosol | 6.2.1.3 | ACSL4 or ACSBG1 or ACSL3 or ACSBG2 or SLC27A2 or ACSL1 or ACSL6 or ACSL5 or MEIKIN | -
MAR00305 | (5Z,8Z,11Z)-eicosatrienoyl-CoA + AMP + PPi -> ATP + CoA + mead acid | cytosol | 6.2.1.3 | ACSL4 or ACSBG1 or ACSL3 or ACSBG2 or SLC27A2 or ACSL1 or ACSL6 or ACSL5 or MEIKIN | - Closed in the default model.
MAR00309 | AMP + heneicosanoyl-CoA + PPi <-> ATP + CoA + henicosanoic acid | cytosol | 6.2.1.3 | ACSL4 or ACSBG1 or ACSL3 or ACSBG2 or SLC27A2 or ACSL1 or ACSL6 or ACSL5 or MEIKIN | -
MAR00313 | AMP + docosanoyl-CoA + PPi <-> ATP + behenic acid + CoA | cytosol | 6.2.1.3 | ACSL4 or ACSBG1 or ACSL3 or ACSBG2 or SLC27A2 or ACSL1 or ACSL6 or ACSL5 or MEIKIN | -
MAR00319 | (13Z)-docosenoyl-CoA + AMP + PPi <-> ATP + cis-erucic acid + CoA | cytosol | 6.2.1.3 | ACSL4 or ACSBG1 or ACSL3 or ACSBG2 or SLC27A2 or ACSL1 or ACSL6 or ACSL5 or MEIKIN | -
MAR00323 | (11Z)-docosenoyl-CoA + AMP + PPi -> ATP + cis-cetoleic acid + CoA | cytosol | 6.2.1.3 | ACSL4 or ACSBG1 or ACSL3 or ACSBG2 or SLC27A2 or ACSL1 or ACSL6 or ACSL5 or MEIKIN | - Closed in the default model.
MAR00327 | AMP + PPi + tricosanoyl-CoA -> ATP + CoA + tricosanoic acid | cytosol | 6.2.1.3 | ACSL4 or ACSBG1 or ACSL3 or ACSBG2 or SLC27A2 or ACSL1 or ACSL6 or ACSL5 or MEIKIN | - Closed in the default model.
MAR00331 | AMP + PPi + tetracosanoyl-CoA <-> ATP + CoA + lignocerate | cytosol | 6.2.1.3 | ACSL4 or ACSBG1 or ACSL3 or ACSBG2 or SLC27A2 or ACSL1 or ACSL6 or ACSL5 or MEIKIN | -
MAR00337 | (15Z)-tetracosenoyl-CoA + AMP + PPi <-> ATP + CoA + nervonic acid | cytosol | 6.2.1.3 | ACSL4 or ACSBG1 or ACSL3 or ACSBG2 or SLC27A2 or ACSL1 or ACSL6 or ACSL5 or MEIKIN | -
MAR00341 | AMP + hexacosanoyl-CoA + PPi <-> ATP + cerotic acid + CoA | cytosol | 6.2.1.3 | ACSL4 or ACSBG1 or ACSL3 or ACSBG2 or SLC27A2 or ACSL1 or ACSL6 or ACSL5 or MEIKIN | -
MAR00345 | AMP + hexacosenoyl-CoA + PPi <-> ATP + CoA + ximenic acid | cytosol | 6.2.1.3 | ACSL4 or ACSBG1 or ACSL3 or ACSBG2 or SLC27A2 or ACSL1 or ACSL6 or ACSL5 or MEIKIN | -
MAR00349 | AMP + linolenoyl-CoA + PPi <-> ATP + CoA + linolenate | cytosol | 6.2.1.3 | ACSL4 or ACSBG1 or ACSL3 or ACSBG2 or SLC27A2 or ACSL1 or ACSL6 or ACSL5 or MEIKIN | -
MAR00353 | (6Z,9Z,12Z,15Z)-octadecatetraenoyl-CoA + AMP + PPi -> ATP + CoA + stearidonic acid | cytosol | 6.2.1.3 | ACSL4 or ACSBG1 or ACSL3 or ACSBG2 or SLC27A2 or ACSL1 or ACSL6 or ACSL5 or MEIKIN | - Closed in the default model.
MAR00357 | (8Z,11Z,14Z,17Z)-eicosatetraenoyl-CoA + AMP + PPi <-> ATP + CoA + omega-3-arachidonic acid | cytosol | 6.2.1.3 | ACSL4 or ACSBG1 or ACSL3 or ACSBG2 or SLC27A2 or ACSL1 or ACSL6 or ACSL5 or MEIKIN | -
MAR00361 | (5Z,8Z,11Z,14Z,17Z)-eicosapentaenoyl-CoA + AMP + PPi -> ATP + CoA + EPA | cytosol | 6.2.1.3 | ACSL4 or ACSBG1 or ACSL3 or ACSBG2 or SLC27A2 or ACSL1 or ACSL6 or ACSL5 or MEIKIN | 10479480, 9784915, 10479480, 9784915 Closed in the default model.
MAR00365 | (7Z,10Z,13Z,16Z,19Z)-docosapentaenoyl-CoA + AMP + PPi <-> ATP + CoA + DPA | cytosol | 6.2.1.3 | ACSL4 or ACSBG1 or ACSL3 or ACSBG2 or SLC27A2 or ACSL1 or ACSL6 or ACSL5 or MEIKIN | -
MAR00369 | (9Z,12Z,15Z,18Z,21Z)-TPA + ATP + CoA <-> (9Z,12Z,15Z,18Z,21Z)-tetracosapentaenoyl-CoA + AMP + PPi | cytosol | 6.2.1.3 | ACSL4 or ACSBG1 or ACSL3 or ACSBG2 or SLC27A2 or ACSL1 or ACSL6 or ACSL5 or MEIKIN | -
MAR00373 | (6Z,9Z,12Z,15Z,18Z,21Z)-THA + ATP + CoA <-> (6Z,9Z,12Z,15Z,18Z,21Z)-tetracosahexaenoyl-CoA + AMP + PPi | cytosol | 6.2.1.3 | ACSL4 or ACSBG1 or ACSL3 or ACSBG2 or SLC27A2 or ACSL1 or ACSL6 or ACSL5 or MEIKIN | 9784915, 9784915
MAR00377 | (4Z,7Z,10Z,13Z,16Z,19Z)-docosahexaenoyl-CoA + AMP + PPi <-> ATP + CoA + DHA | cytosol | 6.2.1.3 | ACSL4 or ACSBG1 or ACSL3 or ACSBG2 or SLC27A2 or ACSL1 or ACSL6 or ACSL5 or MEIKIN | -
MAR00381 | (11Z,14Z,17Z)-eicosatrienoic acid + ATP + CoA <-> (11Z,14Z,17Z)-eicosatrienoyl-CoA + AMP + PPi | cytosol | 6.2.1.3 | ACSL4 or ACSBG1 or ACSL3 or ACSBG2 or SLC27A2 or ACSL1 or ACSL6 or ACSL5 or MEIKIN | -
MAR00385 | 13,16,19-docosatrienoic acid + ATP + CoA -> 13,16,19-docosatrienoyl-CoA + AMP + PPi | cytosol | 6.2.1.3 | ACSL4 or ACSBG1 or ACSL3 or ACSBG2 or SLC27A2 or ACSL1 or ACSL6 or ACSL5 or MEIKIN | - Closed in the default model.
MAR00389 | 10,13,16,19-docosatetraenoic acid + ATP + CoA <-> 10,13,16,19-docosatetraenoyl-CoA + AMP + PPi | cytosol | 6.2.1.3 | ACSL4 or ACSBG1 or ACSL3 or ACSBG2 or SLC27A2 or ACSL1 or ACSL6 or ACSL5 or MEIKIN | -
MAR00393 | 12,15,18,21-tetracosatetraenoic acid + ATP + CoA -> 12,15,18,21-tetracosatetraenoyl-CoA + AMP + PPi | cytosol | 6.2.1.3 | ACSL4 or ACSBG1 or ACSL3 or ACSBG2 or SLC27A2 or ACSL1 or ACSL6 or ACSL5 or MEIKIN | - Closed in the default model.
MAR00397 | AMP + linoleoyl-CoA + PPi <-> ATP + CoA + linoleate | cytosol | 6.2.1.3 | ACSL4 or ACSBG1 or ACSL3 or ACSBG2 or SLC27A2 or ACSL1 or ACSL6 or ACSL5 or MEIKIN | 8584017
MAR00401 | AMP + gamma-linolenoyl-CoA + PPi <-> ATP + CoA + gamma-linolenate | cytosol | 6.2.1.3 | ACSL4 or ACSBG1 or ACSL3 or ACSBG2 or SLC27A2 or ACSL1 or ACSL6 or ACSL5 or MEIKIN | 8584017
MAR00405 | AMP + dihomo-gamma-linolenoyl-CoA + PPi <-> ATP + CoA + dihomo-gamma-linolenate | cytosol | 6.2.1.3 | ACSL4 or ACSBG1 or ACSL3 or ACSBG2 or SLC27A2 or ACSL1 or ACSL6 or ACSL5 or MEIKIN | -
MAR00409 | AMP + arachidonyl-CoA + PPi -> arachidonate + ATP + CoA | cytosol | 6.2.1.3 | ACSL4 or ACSBG1 or ACSL3 or ACSBG2 or SLC27A2 or ACSL1 or ACSL6 or ACSL5 or MEIKIN | 8584017, 12525535, 11889465 Closed in the default model.
MAR00413 | (7Z,10Z,13Z,16Z)-docosatetraenoyl-CoA + AMP + PPi <-> adrenic acid + ATP + CoA | cytosol | 6.2.1.3 | ACSL4 or ACSBG1 or ACSL3 or ACSBG2 or SLC27A2 or ACSL1 or ACSL6 or ACSL5 or MEIKIN | -
MAR00417 | (9Z,12Z,15Z,18Z)-TTA + ATP + CoA <-> (9Z,12Z,15Z,18Z)-tetracosatetraenoyl-CoA + AMP + PPi | cytosol | 6.2.1.3 | ACSL4 or ACSBG1 or ACSL3 or ACSBG2 or SLC27A2 or ACSL1 or ACSL6 or ACSL5 or MEIKIN | -
MAR00421 | (6Z,9Z,12Z,15Z,18Z)-TPA + ATP + CoA <-> (6Z,9Z,12Z,15Z,18Z)-tetracosapentaenoyl-CoA + AMP + PPi | cytosol | 6.2.1.3 | ACSL4 or ACSBG1 or ACSL3 or ACSBG2 or SLC27A2 or ACSL1 or ACSL6 or ACSL5 or MEIKIN | 10479480, 9784915, 10479480, 9784915
MAR00425 | (4Z,7Z,10Z,13Z,16Z)-DPA + ATP + CoA <-> (4Z,7Z,10Z,13Z,16Z)-docosapentaenoyl-CoA + AMP + PPi | cytosol | 6.2.1.3 | ACSL4 or ACSBG1 or ACSL3 or ACSBG2 or SLC27A2 or ACSL1 or ACSL6 or ACSL5 or MEIKIN | -
MAR00429 | (11Z,14Z)-eicosadienoic acid + ATP + CoA <-> (11Z,14Z)-eicosadienoyl-CoA + AMP + PPi | cytosol | 6.2.1.3 | ACSL4 or ACSBG1 or ACSL3 or ACSBG2 or SLC27A2 or ACSL1 or ACSL6 or ACSL5 or MEIKIN | -
MAR00433 | (13Z,16Z)-docosadienoic acid + ATP + CoA -> (13Z,16Z)-docosadienoyl-CoA + AMP + PPi | cytosol | 6.2.1.3 | ACSL4 or ACSBG1 or ACSL3 or ACSBG2 or SLC27A2 or ACSL1 or ACSL6 or ACSL5 or MEIKIN | - Closed in the default model.
MAR00437 | 10,13,16-docosatrienoyl-CoA + AMP + PPi -> 10,13,16-docosatriynoic acid + ATP + CoA | cytosol | 6.2.1.3 | ACSL4 or ACSBG1 or ACSL3 or ACSBG2 or SLC27A2 or ACSL1 or ACSL6 or ACSL5 or MEIKIN | - Closed in the default model.

Genes: ACSM3, ACSM2B, ACSM1, ACSM5, ACSM2A, ACSM4, ACSL4, ACSBG1, ACSL3, ACSBG2, SLC27A2, ACSL1, ACSL6, ACSL5, MEIKIN, ACOT2, ACOT4

Subsystem: Fatty acid activation (cytosolic)